Results_151012_glucose_0.25_iMM904_NADcorrected_1127_FTHFLm_YPD_g_m_n_c (tlawrence3/Tasmanian-Devil): Transport, Nuclear
Organism: Saccharomyces cerevisiae S288C
4 reactions.
The model file names no subsystems; reactions are grouped by the subsystem or pathway that their identifiers have in BiGG, VMH, KEGG or MetaCyc, so a group may be only a fragment of its pathway.

1. CO2 nuclear transport via diffusion
   CO2 [nucleus] <=> CO2 [cytosol]

2. Bicarbonate nuclear transport via diffusion
   Bicarbonate [cytosol] <=> Bicarbonate [nucleus]

3. Aspartate nuclear transport via proton symport
   L_Aspartate [cytosol] <=> L_Aspartate [nucleus]

4. L aspartate nuclear transport via diffusion
   L_Aspartate [nucleus] <=> L_Aspartate [cytosol]